Biosynthesis of amino acids - Amedibacterium intestinale JCM 30884
KEGG pathway aarg01230
Organism: Amedibacterium intestinale JCM 30884 (Prokaryotes > Bacteria > other Bacillota > Amedibacterium)
Projected from a reference pathway through KEGG orthologs, so not all of it need apply to this organism.
Class: Pathway map

[Glycolysis, core module involving three-carbon compounds (module M00002, complete in this genome)]
(1) Glycerone phosphate <=> D-Glyceraldehyde 3-phosphate. D-Glyceraldehyde 3-phosphate <=> Glycerone phosphate (R01015, EC 5.3.1.1). Catalysed by triosephosphate isomerase (TIM): tpiA (Aargi30884_26600).
(2) D-Glyceraldehyde 3-phosphate <=> 3-Phospho-D-glyceroyl phosphate. D-Glyceraldehyde 3-phosphate + Orthophosphate + NAD+ <=> 3-Phospho-D-glyceroyl phosphate + NADH + H+ (R01061, EC 1.2.1.12). Catalysed by glyceraldehyde 3-phosphate dehydrogenase (phosphorylating): gapA (Aargi30884_14200).
(3) 3-Phospho-D-glyceroyl phosphate <=> 3-Phospho-D-glycerate. ATP + 3-Phospho-D-glycerate <=> ADP + 3-Phospho-D-glyceroyl phosphate (R01512, EC 2.7.2.3). Catalysed by phosphoglycerate kinase: pgk (Aargi30884_26590).
(4) 3-Phospho-D-glycerate <=> 2-Phospho-D-glycerate. 2-Phospho-D-glycerate <=> 3-Phospho-D-glycerate (R01518, EC 5.4.2.12). Catalysed by 2,3-bisphosphoglycerate-independent phosphoglycerate mutase: gpmI (Aargi30884_24000).
(5) 2-Phospho-D-glycerate <=> Phosphoenolpyruvate. 2-Phospho-D-glycerate <=> Phosphoenolpyruvate + H2O (R00658, EC 4.2.1.11). Catalysed by enolase 1/2/3: eno (Aargi30884_14090).
(6) Phosphoenolpyruvate => Pyruvate. ATP + Pyruvate <=> ADP + Phosphoenolpyruvate (R00200, EC 2.7.1.40). Catalysed by pyruvate kinase: pyk (Aargi30884_02970).

[Formaldehyde assimilation, ribulose monophosphate pathway (module M00345, complete in this genome)]
(1) D-Ribulose 5-phosphate + Formaldehyde <=> D-arabino-Hex-3-ulose 6-phosphate (R05338, EC 4.1.2.43). Catalysed by 3-hexulose-6-phosphate synthase: Aargi30884_01890, Aargi30884_03610, hxlA (Aargi30884_04650).
(2) D-arabino-Hex-3-ulose 6-phosphate <=> D-Fructose 6-phosphate (R05339, EC 5.3.1.27). Catalysed by 6-phospho-3-hexuloisomerase: hxlB (Aargi30884_04660).
(3) D-Fructose 6-phosphate <=> D-Fructose 1,6-bisphosphate. ATP + D-Fructose 6-phosphate <=> ADP + D-Fructose 1,6-bisphosphate (R00756, EC 2.7.1.11). Catalysed by 6-phosphofructokinase 1: pfkA (Aargi30884_02960).
(4) D-Fructose 1,6-bisphosphate <=> D-Glyceraldehyde 3-phosphate. D-Fructose 1,6-bisphosphate <=> Glycerone phosphate + D-Glyceraldehyde 3-phosphate (R01068, EC 4.1.2.13). Catalysed by fructose-bisphosphate aldolase, class II: Aargi30884_22730, Aargi30884_22740, Aargi30884_23850.

[Cysteine biosynthesis, serine => cysteine (module M00021, complete in this genome)]
(1) L-Serine => O-Acetyl-L-serine. L-Serine + Acetyl-CoA <=> O-Acetyl-L-serine + CoA (R00586, EC 2.3.1.30). Catalysed by serine O-acetyltransferase: cysE (Aargi30884_02110).
(2) O-Acetyl-L-serine + Hydrogen sulfide => L-Cysteine. O-Acetyl-L-serine + Hydrogen sulfide <=> L-Cysteine + Acetate (R00897, EC 2.5.1.47). Catalysed by cysteine synthase: cysK (Aargi30884_02100).

[Lysine biosynthesis, DAP aminotransferase pathway, aspartate => lysine (module M00527, partly present)]
(1) L-Aspartate => 4-Phospho-L-aspartate. ATP + L-Aspartate <=> ADP + 4-Phospho-L-aspartate (R00480, EC 2.7.2.4). Catalysed by aspartate kinase: Aargi30884_18480.
(2) 4-Phospho-L-aspartate => L-Aspartate 4-semialdehyde. L-Aspartate 4-semialdehyde + Orthophosphate + NADP+ <=> 4-Phospho-L-aspartate + NADPH + H+ (R02291, EC 1.2.1.11). Catalysed by aspartate-semialdehyde dehydrogenase: asd (Aargi30884_29170).
(3) L-Aspartate 4-semialdehyde => (2S,4S)-4-Hydroxy-2,3,4,5-tetrahydrodipicolinate. L-Aspartate 4-semialdehyde + Pyruvate <=> (2S,4S)-4-Hydroxy-2,3,4,5-tetrahydrodipicolinate + H2O (R10147, EC 4.3.3.7). Catalysed by 4-hydroxy-tetrahydrodipicolinate synthase: dapA (Aargi30884_06440).
(4) (2S,4S)-4-Hydroxy-2,3,4,5-tetrahydrodipicolinate => 2,3,4,5-Tetrahydrodipicolinate. Reaction R04198 or R04199. No gene is listed for this step.
(5) 2,3,4,5-Tetrahydrodipicolinate => LL-2,6-Diaminoheptanedioate. LL-2,6-Diaminoheptanedioate + 2-Oxoglutarate <=> 2,3,4,5-Tetrahydrodipicolinate + L-Glutamate + H2O (R07613, EC 2.6.1.83). Catalysed by LL-diaminopimelate aminotransferase: aspB_2 (Aargi30884_13070).
(6) LL-2,6-Diaminoheptanedioate <=> meso-2,6-Diaminoheptanedioate (R02735, EC 5.1.1.7). Catalysed by diaminopimelate epimerase: dapF (Aargi30884_21810).
(7) meso-2,6-Diaminoheptanedioate => L-Lysine. Reaction R00451. No gene is listed for this step.

[Shikimate pathway, phosphoenolpyruvate + erythrose-4P => chorismate (module M00022, partly present)]
(1) Phosphoenolpyruvate + D-Erythrose 4-phosphate => 2-Dehydro-3-deoxy-D-arabino-heptonate 7-phosphate. Phosphoenolpyruvate + D-Erythrose 4-phosphate + H2O <=> 2-Dehydro-3-deoxy-D-arabino-heptonate 7-phosphate + Orthophosphate (R01826, EC 2.5.1.54). Catalysed by 3-deoxy-7-phosphoheptulonate synthase: Aargi30884_05950, Aargi30884_23460.
(2) 2-Dehydro-3-deoxy-D-arabino-heptonate 7-phosphate => 3-Dehydroquinate. 2-Dehydro-3-deoxy-D-arabino-heptonate 7-phosphate <=> 3-Dehydroquinate + Orthophosphate (R03083, EC 4.2.3.4). Catalysed by 3-dehydroquinate synthase: aroB (Aargi30884_23480).
(3) 3-Dehydroquinate => 3-Dehydroshikimate. 3-Dehydroquinate <=> 3-Dehydroshikimate + H2O (R03084, EC 4.2.1.10). Catalysed by 3-dehydroquinate dehydratase I: aroD (Aargi30884_05860).
(4) 3-Dehydroshikimate => Shikimate. Reaction R02413. No gene is listed for this step.
(5) Shikimate => Shikimate 3-phosphate. Reaction R02412. No gene is listed for this step.
(6) Shikimate 3-phosphate => 5-O-(1-Carboxyvinyl)-3-phosphoshikimate. Phosphoenolpyruvate + Shikimate 3-phosphate <=> Orthophosphate + 5-O-(1-Carboxyvinyl)-3-phosphoshikimate (R03460, EC 2.5.1.19). Catalysed by 3-phosphoshikimate 1-carboxyvinyltransferase: aroA (Aargi30884_23450).
(7) 5-O-(1-Carboxyvinyl)-3-phosphoshikimate => Chorismate. 5-O-(1-Carboxyvinyl)-3-phosphoshikimate <=> Chorismate + Orthophosphate (R01714, EC 4.2.3.5). Catalysed by chorismate synthase: aroC (Aargi30884_23470).

[Pentose phosphate pathway, non-oxidative phase, fructose-6P => ribose-5P (module M00007, partly present)]
(1) D-Fructose 6-phosphate + D-Glyceraldehyde 3-phosphate <=> D-Erythrose 4-phosphate + D-Xylulose 5-phosphate (R01067, EC 2.2.1.1). Catalysed by transketolase: Aargi30884_11320, tkt (Aargi30884_11330).
(2) D-Erythrose 4-phosphate + D-Fructose 6-phosphate <=> Sedoheptulose 7-phosphate + D-Glyceraldehyde 3-phosphate. Reaction R08575. No gene is listed for this step.
(3) Sedoheptulose 7-phosphate + D-Glyceraldehyde 3-phosphate <=> D-Ribose 5-phosphate + D-Xylulose 5-phosphate (R01641, EC 2.2.1.1). Catalysed by transketolase: Aargi30884_11320, tkt.
(4) D-Xylulose 5-phosphate <=> D-Ribulose 5-phosphate. D-Ribulose 5-phosphate <=> D-Xylulose 5-phosphate (R01529, EC 5.1.3.1). Catalysed by ribulose-phosphate 3-epimerase: Aargi30884_10220.
(5) D-Ribulose 5-phosphate <=> D-Ribose 5-phosphate. D-Ribose 5-phosphate <=> D-Ribulose 5-phosphate (R01056, EC 5.3.1.6). Catalysed by ribose 5-phosphate isomerase B: ywlF (Aargi30884_18770).

[Phenylalanine biosynthesis, chorismate => phenylpyruvate => phenylalanine (module M00024, partly present)]
(1) Chorismate <=> Prephenate (R01715, EC 5.4.99.5). Catalysed by chorismate mutase: Aargi30884_29180; chorismate mutase / prephenate dehydratase: pheA (Aargi30884_23500).
(2) Prephenate => Phenylpyruvate. Prephenate <=> Phenylpyruvate + H2O + CO2 (R01373, EC 4.2.1.51). Catalysed by chorismate mutase / prephenate dehydratase: pheA.
(3) Phenylpyruvate => L-Phenylalanine. L-Phenylalanine + 2-Oxoglutarate <=> Phenylpyruvate + L-Glutamate (R00694, EC 2.6.1.9). Catalysed by histidinol-phosphate aminotransferase: Aargi30884_17360.

[Tyrosine biosynthesis, chorismate => HPP => tyrosine (module M00025, partly present)]
(1) Chorismate => Prephenate. Reaction R01715 (Aargi30884_29180, pheA), as in step 1 of module M00024.
(2) Prephenate => 3-(4-Hydroxyphenyl)pyruvate. Prephenate + NAD+ <=> 3-(4-Hydroxyphenyl)pyruvate + CO2 + NADH + H+ (R01728, EC 1.3.1.12). Catalysed by prephenate dehydrogenase: Aargi30884_23440.
(3) 3-(4-Hydroxyphenyl)pyruvate => L-Tyrosine. L-Tyrosine + 2-Oxoglutarate <=> 3-(4-Hydroxyphenyl)pyruvate + L-Glutamate (R00734, EC 2.6.1.9). Catalysed by histidinol-phosphate aminotransferase: Aargi30884_17360.

[Cysteine biosynthesis, methionine => cysteine (module M00609, partly present)]
(1) L-Methionine => S-Adenosyl-L-methionine. Orthophosphate + Diphosphate + S-Adenosyl-L-methionine <=> ATP + L-Methionine + H2O (R00177, EC 2.5.1.6). Catalysed by S-adenosylmethionine synthetase: metK (Aargi30884_20810).
(2) S-Adenosyl-L-methionine => S-Adenosyl-L-homocysteine. Reaction R10404. No gene is listed for this step.
(3) S-Adenosyl-L-homocysteine => S-Ribosyl-L-homocysteine. S-Adenosyl-L-homocysteine + H2O <=> S-Ribosyl-L-homocysteine + Adenine (R00194, EC 3.2.2.9). Catalysed by adenosylhomocysteine nucleosidase: mtnN (Aargi30884_07820).
(4) S-Ribosyl-L-homocysteine => L-Homocysteine. S-Ribosyl-L-homocysteine <=> (S)-4,5-Dihydroxypentane-2,3-dione + L-Homocysteine (R01291, EC 4.4.1.21). Catalysed by S-ribosylhomocysteine lyase: luxS (Aargi30884_19040).
(5) L-Homocysteine => L-Cystathionine. Reaction R10305. No gene is listed for this step.
(6) L-Cystathionine => L-Cysteine. Reaction R01001. No gene is listed for this step.

[Further reactions]
- 2,3,4,5-Tetrahydrodipicolinate => N-Acetyl-L-2-amino-6-oxopimelate. 2,3,4,5-Tetrahydrodipicolinate + Acetyl-CoA + H2O <=> N-Acetyl-L-2-amino-6-oxopimelate + CoA (R04364, EC 2.3.1.89). Catalysed by tetrahydrodipicolinate N-acetyltransferase: dapH (Aargi30884_21800).
- N-Succinyl-LL-2,6-diaminoheptanedioate => LL-2,6-Diaminoheptanedioate. N-Succinyl-LL-2,6-diaminoheptanedioate + H2O <=> Succinate + LL-2,6-Diaminoheptanedioate (R02734, EC 3.5.1.18). Catalysed by succinyl-diaminopimelate desuccinylase: Aargi30884_06550.
- L-Cystathionine => L-Homocysteine. L-Cystathionine + H2O <=> L-Homocysteine + Ammonia + Pyruvate (R01286, EC 4.4.1.13). Catalysed by cysteine-S-conjugate beta-lyase: Aargi30884_19780, malY (Aargi30884_25720).
- L-Threonine => 2-Oxobutanoate. L-Threonine <=> 2-Oxobutanoate + Ammonia (R00996, EC 4.3.1.19). Catalysed by threonine dehydratase: Aargi30884_10740.
- (S)-1-Pyrroline-5-carboxylate => L-Proline. L-Proline + NADP+ <=> (S)-1-Pyrroline-5-carboxylate + NADPH + H+ (R01251, EC 1.5.1.2). Catalysed by pyrroline-5-carboxylate reductase: proC (Aargi30884_27270).
- L-Arogenate => L-Phenylalanine. L-Arogenate <=> L-Phenylalanine + H2O + CO2 (R00691, EC 4.2.1.51). Catalysed by chorismate mutase / prephenate dehydratase: pheA.
- D-Ribose 5-phosphate => 5-Phospho-alpha-D-ribose 1-diphosphate. ATP + D-Ribose 5-phosphate <=> AMP + 5-Phospho-alpha-D-ribose 1-diphosphate (R01049, EC 2.7.6.1). Catalysed by ribose-phosphate pyrophosphokinase: prs (Aargi30884_22300).
- 3-(Imidazol-4-yl)-2-oxopropyl phosphate => L-Histidinol phosphate. L-Histidinol phosphate + 2-Oxoglutarate <=> 3-(Imidazol-4-yl)-2-oxopropyl phosphate + L-Glutamate (R03243, EC 2.6.1.9). Catalysed by histidinol-phosphate aminotransferase: Aargi30884_17360.
- L-Histidinol phosphate => L-Histidinol. L-Histidinol phosphate + H2O <=> L-Histidinol + Orthophosphate (R03013, EC 3.1.3.15). Catalysed by histidinol-phosphatase (PHP family): Aargi30884_02820, Aargi30884_15090, Aargi30884_22090.
- L-Aspartate => L-Asparagine. ATP + L-Aspartate + Ammonia <=> AMP + Diphosphate + L-Asparagine (R00483, EC 6.3.1.1). Catalysed by aspartate--ammonia ligase: asnA (Aargi30884_02530).
- L-Aspartate => L-Asparagine. ATP + L-Aspartate + L-Glutamine + H2O <=> AMP + Diphosphate + L-Asparagine + L-Glutamate (R00578, EC 6.3.5.4). Catalysed by asparagine synthase (glutamine-hydrolysing): asnB (Aargi30884_06410), asnO (Aargi30884_08910).
- L-Glutamate => L-Glutamine. ATP + L-Glutamate + Ammonia <=> ADP + Orthophosphate + L-Glutamine (R00253, EC 6.3.1.2). Catalysed by glutamine synthetase: Aargi30884_10610.
- L-Glutamine => L-Glutamate. 2 L-Glutamate + NADP+ <=> L-Glutamine + 2-Oxoglutarate + NADPH + H+ (R00114, EC 1.4.1.13). Catalysed by glutamate synthase (NADPH) small chain: aspB_1 (Aargi30884_05840).
- L-Threonine <=> Glycine. L-Threonine <=> Glycine + Acetaldehyde (R00751, EC 4.1.2.48). Catalysed by threonine aldolase: Aargi30884_03140.
- Glycine <=> L-Serine. 5,10-Methylenetetrahydrofolate + Glycine + H2O <=> Tetrahydrofolate + L-Serine (R00945, EC 2.1.2.1). Catalysed by glycine hydroxymethyltransferase: glyA (Aargi30884_20280).
- L-Serine => Pyruvate. L-Serine <=> Pyruvate + Ammonia (R00220, EC 4.3.1.17, 4.3.1.19). Catalysed by L-serine dehydratase: sdaB (Aargi30884_03840); threonine dehydratase: Aargi30884_10740.
- (S)-1-Pyrroline-5-carboxylate => L-Proline. L-Proline + NAD+ <=> (S)-1-Pyrroline-5-carboxylate + NADH + H+ (R01248, EC 1.5.1.2). Catalysed by pyrroline-5-carboxylate reductase: proC.
- O-Phospho-L-serine => L-Cysteine. O-Phospho-L-serine + Hydrogen sulfide <=> L-Cysteine + Orthophosphate (R07274, EC 2.5.1.47). Catalysed by cysteine synthase: cysK.

[Modules complete in this genome]
- Cysteine biosynthesis, serine => cysteine (M00021)
- Formaldehyde assimilation, ribulose monophosphate pathway (M00345)
- Glycolysis, core module involving three-carbon compounds (M00002)
- PRPP biosynthesis, ribose-5P => PRPP (M00005)
